Glutamate metabolism in an organism or community that the file does not name
Subsystem of EbieneusiH348 (maureencarey/paradigm), a genome-scale metabolic model of an organism or community that the file does not name. It holds 3 reactions and 3 genes.
The model file names no subsystems; reactions are grouped by the subsystem or pathway that their identifiers have in BiGG, VMH, KEGG or MetaCyc, so a group may be only a fragment of its pathway.

1. Glutamate synthase (NADPH), EC 1.4.1.13
   2-Oxoglutarate + L-Glutamine + H+ + Nicotinamide adenine dinucleotide phosphate - reduced => 2 L-Glutamate + Nicotinamide adenine dinucleotide phosphate  (cytosol)
   Genes: EBI_22870-t26_1-p1
   Rhea 15502, 15504; KEGG R00114; MetaNetX MNXR100291

2. Chitin synthase
   UDP-N-acetyl-D-galactosamine => Chitin monomer + H+ + UDP  (cytosol)
   Genes: EBI_23517-t26_1-p1 or EBI_25019-t26_1-p1
   MetaNetX MNXR96719

3. GLUS F420
   2-Oxoglutarate + Coenzyme ferredoxin 420-2 (reduced) + L-Glutamine => Coenzyme ferredoxin 420-2 (oxidized) + 2 L-Glutamate  (cytosol)
   Genes: EBI_22870-t26_1-p1
   MetaNetX MNXR100290

Genes: EBI_22870-t26_1-p1, EBI_23517-t26_1-p1, EBI_25019-t26_1-p1